# Nitrogen cycle - Dyella telluris
KEGG pathway dtl01310
Organism: Dyella telluris (Prokaryotes > Bacteria > other Gammaproteobacteria > Dyella)
The steps and any description are KEGG's general ones. This genome's genes are matched to them by orthology.
Class: Pathway map

Dissimilatory nitrate reduction, nitrate => ammonia (module M00530, complete in this genome):
1) Nitrate => Nitrite. Nitrite + Acceptor + H2O <=> Nitrate + Reduced acceptor (R00798, EC 1.7.99.-). Catalysed by assimilatory nitrate reductase catalytic subunit: H8F01_04060; nitrate reductase (cytochrome): napA (H8F01_02035); nitrate reductase (cytochrome), electron transfer subunit: H8F01_02040. Alternatively: 2 Ferrocytochrome + Nitrate <=> 2 Ferricytochrome + Nitrite + H2O (R03071, EC 1.9.6.1). Catalysed by nitrate reductase (cytochrome): napA.
2) Nitrite => Ammonia. Ammonia + 3 NAD+ + 2 H2O <=> Nitrite + 3 NADH + 3 H+ (R00787, EC 1.7.1.15, 1.7.1.4). Catalysed by nitrite reductase (NADH) large subunit: nirB (H8F01_04075); nitrite reductase (NADH) small subunit: nirD (H8F01_04070); nitrite reductase [NAD(P)H] large subunit: H8F01_04065.

Further reactions:
  Nitric oxide => Nitrous oxide. 2 Nitric oxide + 2 Ferrocytochrome c + 2 H+ <=> Nitrous oxide + 2 Ferricytochrome c + H2O (R00294, EC 1.7.2.5). Catalysed by nitric oxide reductase subunit B: H8F01_20205.

Modules complete in this genome:
  Dissimilatory nitrate reduction, nitrate => ammonia (M00530)
